Benzoxazinoid biosynthesis in Escherichia coli str. K-12 substr. MG1655
Subsystem of results_no_weight_file (opencobra/cobratoolbox), a genome-scale metabolic model of Escherichia coli str. K-12 substr. MG1655. It holds 21 reactions.
The model file names no subsystems; reactions are grouped by the subsystem or pathway that their identifiers have in BiGG, VMH, KEGG or MetaCyc, so a group may be only a fragment of its pathway.

1. rxn05113 (R07403)
   H+ + Indole + Nicotinamide adenine dinucleotide phosphate - reduced + O2 <=> H2O + Nicotinamide adenine dinucleotide phosphate + Indolin-2-one  (cytosol)

2. rxn05130 (R07421)
   H+ + Nicotinamide adenine dinucleotide phosphate - reduced + O2 + Indolin-2-one <=> H2O + Nicotinamide adenine dinucleotide phosphate + Dioxindole  (cytosol)

3. rxn05131 (R07422)
   H+ + Nicotinamide adenine dinucleotide phosphate - reduced + O2 + Dioxindole <=> H2O + Nicotinamide adenine dinucleotide phosphate + HBOA  (cytosol)

4. rxn05132 (R07423)
   H+ + Nicotinamide adenine dinucleotide phosphate - reduced + O2 + HBOA <=> H2O + Nicotinamide adenine dinucleotide phosphate + DIBOA  (cytosol)

5. rxn05135 (R07426)
   udpg + DIBOA <=> UDP C9H11N2O12P2 + DIBOA-glucoside  (cytosol)

6. DIBOA-glucoside,2-oxoglutarate:oxygen oxidoreductase (R08972)
   akg + O2 + DIBOA-glucoside <=> CO2 + succ + TRIBOA-glucoside  (cytosol)

7. S-adenosyl-L-methionine:TRIBOA-glucoside 7-O-methyltransferase (R08973)
   amet + TRIBOA-glucoside <=> S-Adenosyl-L-homocysteine + DIMBOA glucoside  (cytosol)

8. rxn05113 (R07403_e)
   H+ + Indole + O2 + Nicotinamide adenine dinucleotide phosphate - reduced <=> H2O + Nicotinamide adenine dinucleotide phosphate + Indolin-2-one  (extracellular space)

9. rxn05130 (R07421_e)
   H+ + O2 + Nicotinamide adenine dinucleotide phosphate - reduced + Indolin-2-one <=> H2O + Nicotinamide adenine dinucleotide phosphate + Dioxindole  (extracellular space)

10. rxn05131 (R07422_e)
   H+ + O2 + Nicotinamide adenine dinucleotide phosphate - reduced + Dioxindole <=> H2O + Nicotinamide adenine dinucleotide phosphate + HBOA  (extracellular space)

11. rxn05132 (R07423_e)
   H+ + O2 + Nicotinamide adenine dinucleotide phosphate - reduced + HBOA <=> H2O + Nicotinamide adenine dinucleotide phosphate + DIBOA  (extracellular space)

12. rxn05135 (R07426_e)
   udpg + DIBOA <=> UDP C9H11N2O12P2 + DIBOA-glucoside  (extracellular space)

13. DIBOA-glucoside,2-oxoglutarate:oxygen oxidoreductase (R08972_e)
   akg + O2 + DIBOA-glucoside <=> CO2 + succ + TRIBOA-glucoside  (extracellular space)

14. S-adenosyl-L-methionine:TRIBOA-glucoside 7-O-methyltransferase (R08973_e)
   amet + TRIBOA-glucoside <=> S-Adenosyl-L-homocysteine + DIMBOA glucoside  (extracellular space)

15. rxn05113 (R07403_p)
   H+ + Indole + O2 + Nicotinamide adenine dinucleotide phosphate - reduced <=> H2O + Nicotinamide adenine dinucleotide phosphate + Indolin-2-one  (periplasm)

16. rxn05130 (R07421_p)
   H+ + O2 + Nicotinamide adenine dinucleotide phosphate - reduced + Indolin-2-one <=> H2O + Nicotinamide adenine dinucleotide phosphate + Dioxindole  (periplasm)

17. rxn05131 (R07422_p)
   H+ + O2 + Nicotinamide adenine dinucleotide phosphate - reduced + Dioxindole <=> H2O + Nicotinamide adenine dinucleotide phosphate + HBOA  (periplasm)

18. rxn05132 (R07423_p)
   H+ + O2 + Nicotinamide adenine dinucleotide phosphate - reduced + HBOA <=> H2O + Nicotinamide adenine dinucleotide phosphate + DIBOA  (periplasm)

19. rxn05135 (R07426_p)
   udpg + DIBOA <=> UDP C9H11N2O12P2 + DIBOA-glucoside  (periplasm)

20. DIBOA-glucoside,2-oxoglutarate:oxygen oxidoreductase (R08972_p)
   akg + O2 + DIBOA-glucoside <=> CO2 + succ + TRIBOA-glucoside  (periplasm)

21. S-adenosyl-L-methionine:TRIBOA-glucoside 7-O-methyltransferase (R08973_p)
   amet + TRIBOA-glucoside <=> S-Adenosyl-L-homocysteine + DIMBOA glucoside  (periplasm)